One subsystem of EMBL GEMs Eubacterium yurii subsp margaretiae ATCC 43715, a genome-scale metabolic model of Eubacterium yurii subsp margaretiae ATCC 43715: 6 reactions and 2 genes.
The model file names no subsystems; reactions are grouped by the subsystem or pathway that their identifiers have in BiGG, VMH, KEGG or MetaCyc, so a group may be only a fragment of its pathway.

- H2O + 3'-AMP → Adenosine + Phosphate in the cytosol. 3  nucleotidase  3  AMP (EC 3.1.3.6), encoded by WP_005365491.1.
- H2O + 3'-UMP → Phosphate + Uridine in the cytosol. 3  nucleotidase  3  UMP (EC 3.1.3.6), encoded by WP_005365491.1.
- H2O + 3'-cmp → Cytidine + Phosphate in the cytosol. 3  nucleotidase  3  cMP (EC 3.1.3.6), encoded by WP_005365491.1.
- H2O + 3'-GMP → Guanosine + Phosphate in the cytosol. 3  nucleotidase  guanosine 3  phosphate (EC 3.1.3.6), encoded by WP_005365491.1.
- ATP + 2-(Formamido)-N1-(5-phospho-D-ribosyl)acetamidine → ADP + 5-amino-1-(5-phospho-D-ribosyl)imidazole + H+ + Phosphate in the cytosol. Phosphoribosylaminoimidazole synthetase (EC 6.3.3.1), encoded by WP_005365953.1.
- 2 H2O + O2 + Urate → Allantoin + CO2 + Hydrogen peroxide in the cytosol. Uricase (EC 1.7.3.3), no gene assigned.

Subsystem: Nucleotides and nucleic acids